# Biosynthesis of secondary metabolites - Lactuca sativa (garden lettuce) (part 4 of 6)
KEGG pathway lsv01110
Organism: Lactuca sativa (garden lettuce) (Eukaryotes > Plants > Eudicots > Daisy family)
Genes are placed on KEGG's reference pathway by orthology. The organism may not use every step.

Further reactions
  Pyruvate <=> Acetyl-CoA. Pyruvate + CoA + NAD+ <=> Acetyl-CoA + CO2 + NADH + H+ (R00209, EC 1.2.1.104). Catalysed by pyruvate dehydrogenase E1 component subunit alpha: 111888325, 111902033, 111902581; pyruvate dehydrogenase E1 component subunit beta: LOC111880649 (111880649), LOC111889866 (111889866), LOC111898300 (111898300), LOC111912324 (111912324), LOC111914722 (111914722); dihydrolipoyl dehydrogenase: LOC111882212, LOC111890754, LOC111890875, LOC111909218; pyruvate dehydrogenase E2 component (dihydrolipoyllysine-residue acetyltransferase): EMB3003 (111898179), LTA3 (111903007), 111910329, LTA2 (111916847).
  Phenylacetothiohydroximate <=> Benzyl-desulfoglucosinolate. UDP-glucose + Phenylacetothiohydroximate <=> UDP + Desulfoglucotropeolin (R03213, EC 2.4.1.195). Catalysed by N-hydroxythioamide S-beta-glucosyltransferase: LOC111888383 (111888383).
  Caffeate <=> Caffeoyl-CoA. ATP + Caffeate + CoA <=> AMP + Diphosphate + Caffeoyl-CoA (R01943, EC 6.2.1.12). Catalysed by 4-coumarate--CoA ligase: ACOS5, 111877345, 111887519, 111892323, 111892869, 111893021, 111897689, 111897772, 111897824, 111914848, 111918324.
  Caffeate <=> Ferulate. S-Adenosyl-L-methionine + Caffeate <=> S-Adenosyl-L-homocysteine + Ferulate (R03366, EC 2.1.1.68). Catalysed by caffeic acid 3-O-methyltransferase / acetylserotonin O-methyltransferase / flavone 3'-O-methyltransferase: LOC111885575, LOC111885585, LOC111903002, LOC111903004, LOC111903396, LOC111920419.
  Ferulate <=> Feruloyl-CoA. ATP + Ferulate + CoA <=> AMP + Diphosphate + Feruloyl-CoA (R02194, EC 6.2.1.12). Catalysed by 4-coumarate--CoA ligase: ACOS5, 111877345, 111887519, 111892323, 111892869, 111893021, 111897689, 111897772, 111897824, 111914848, 111918324.
  5-Hydroxyferuloyl-CoA <=> 5-Hydroxyconiferaldehyde. 5-Hydroxyferuloyl-CoA + NADPH + H+ <=> 5-Hydroxyconiferaldehyde + CoA + NADP+ (R06569, EC 1.2.1.44). Catalysed by cinnamoyl-CoA reductase: LOC111892196, LOC111894093, LOC111909118.
  5-Hydroxyconiferaldehyde <=> 5-Hydroxyconiferyl alcohol. 5-Hydroxyconiferaldehyde + NADPH + H+ <=> 5-Hydroxyconiferyl alcohol + NADP+ (R06570, EC 1.1.1.195). Catalysed by cinnamyl-alcohol dehydrogenase: LOC111896355, LOC111899992, LOC111903864, LOC111907868, LOC111917126; cinnamyl-alcohol dehydrogenase: LOC111892473, LOC111899001, LOC111905434, LOC111905552.
  5-Hydroxyconiferyl alcohol <=> Sinapyl alcohol. 5-Hydroxyconiferyl alcohol + S-Adenosyl-L-methionine <=> Sinapyl alcohol + S-Adenosyl-L-homocysteine (R06577, EC 2.1.1.68). Catalysed by caffeic acid 3-O-methyltransferase / acetylserotonin O-methyltransferase / flavone 3'-O-methyltransferase: LOC111885575, LOC111885585, LOC111903002, LOC111903004, LOC111903396, LOC111920419.
  Sinapyl alcohol <=> Syringyl lignin (R03919, EC 1.11.1.7). Catalysed by peroxidase: LOC111876453 (111876453), LOC111877700 (111877700), LOC111877715 (111877715), LOC111878774 (111878774), LOC111878787 (111878787), LOC111879417 (111879417), LOC111880960 (111880960), LOC111881485 (111881485), LOC111881609 (111881609), LOC111883433 (111883433), LOC111884532 (111884532), LOC111885086 (111885086), LOC111885088 (111885088), LOC111885102 (111885102), LOC111887204 (111887204), LOC111887868 (111887868), LOC111887936 (111887936), LOC111887938 (111887938), LOC111887940 (111887940), LOC111887943 (111887943), LOC111887950 (111887950), LOC111887994 (111887994), LOC111890731 (111890731), LOC111890797 (111890797), PRXR1 (111891035), LOC111891404, LOC111891445 (111891445), LOC111892158 (111892158), LOC111892418 (111892418), LOC111892419 (111892419), LOC111892420 (111892420), LOC111892422 (111892422), LOC111892423 (111892423), LOC111893069 (111893069), LOC111894964 (111894964), LOC111895587 (111895587), LOC111896394 (111896394), LOC111896402 (111896402), LOC111896403 (111896403), LOC111896407 (111896407), LOC111896412 (111896412), LOC111896418 (111896418), LOC111896419 (111896419), LOC111896420 (111896420), LOC111896422 (111896422), LOC111897614 (111897614), LOC111898049 (111898049), LOC111898050 (111898050), LOC111898324 (111898324), LOC111899520 (111899520), LOC111899521 (111899521), LOC111899571 (111899571), LOC111901232 (111901232), LOC111901384 (111901384), LOC111901452 (111901452), LOC111902773 (111902773), LOC111903770 (111903770), LOC111903785 (111903785), LOC111903786 (111903786), LOC111903787 (111903787), LOC111903790 (111903790), LOC111903792 (111903792), LOC111903893 (111903893), LOC111903894 (111903894), LOC111903895 (111903895), LOC111904298 (111904298), LOC111904309 (111904309), LOC111904350 (111904350), LOC111905225 (111905225), LOC111905466 (111905466), LOC111905467 (111905467), LOC111905468 (111905468), LOC111905469 (111905469), LOC111906490, LOC111908979 (111908979), LOC111909001 (111909001), LOC111910447 (111910447), LOC111912395 (111912395), LOC111912402 (111912402), LOC111913134 (111913134), LOC111913845 (111913845), LOC111913864 (111913864), LOC111914667 (111914667), LOC111915440 (111915440), LOC111915473 (111915473), LOC111917490 (111917490), LOC111917713 (111917713), LOC111917714 (111917714), LOC111917741 (111917741), PRX52 (111919669), LOC111920252 (111920252), LOC122194372 (122194372), LOC128125932 (128125932), LOC128133806 (128133806), LOC128133807 (128133807); peroxiredoxin 6: PER1 (111880404).
  5-Hydroxyferuloyl-CoA <=> Sinapoyl-CoA. 5-Hydroxyferuloyl-CoA + S-Adenosyl-L-methionine <=> Sinapoyl-CoA + S-Adenosyl-L-homocysteine (R06578, EC 2.1.1.104). Catalysed by caffeoyl-CoA O-methyltransferase: LOC111876731, LOC111876734, LOC111877537, LOC111877593, LOC111883858, LOC111885272, LOC111885273, LOC111885277, LOC111885713, LOC111887149, LOC111887151, LOC111895275, LOC111895278, LOC128132220, LOC128132221, LOC128132222.
  Feruloyl-CoA <=> 6-Hydroxyferuloyl-CoA. Feruloyl-CoA + 2-Oxoglutarate + Oxygen <=> 6-Hydroxyferuloyl-CoA + Succinate + CO2 (R11549, EC 1.14.11.61). Catalysed by feruloyl-CoA 6-hydroxylase: LOC111882077 (111882077), LOC111882078 (111882078), LOC111890219 (111890219), LOC111919843 (111919843), LOC111919866 (111919866), LOC111919868 (111919868), LOC111919869 (111919869).
  Scopoletin <=> Scopolin. UDP-glucose + Scopoletin <=> UDP + Scopolin (R03594, EC 2.4.1.128). Catalysed by scopoletin glucosyltransferase: 111877419, 111878832.
  Scopoletin <=> Fraxetin. Scopoletin + 2-Oxoglutarate + Oxygen <=> Fraxetin + Succinate + CO2 (R12222, EC 1.14.11.60). Catalysed by scopoletin 8-hydroxylase: 111890983, 111890990, 111891065, 111902368.
  Fraxetin <=> Sideretin. Fraxetin + [Reduced NADPH---hemoprotein reductase] + Oxygen <=> Sideretin + [Oxidized NADPH---hemoprotein reductase] + H2O (R12223, EC 1.14.14.164). Catalysed by fraxetin 5-hydroxylase: 111876237, 111876238, 111893788.
  Ferulate <=> 5-Hydroxyferulic acid. Ferulate + NADPH + H+ + Oxygen <=> 5-Hydroxyferulic acid + NADP+ + H2O (R07440, EC 1.14.13.-). Catalysed by ferulate-5-hydroxylase: 111895133, 111897462.
  5-Hydroxyferulic acid <=> Sinapate. S-Adenosyl-L-methionine + 5-Hydroxyferulic acid <=> S-Adenosyl-L-homocysteine + Sinapate (R02379, EC 2.1.1.68). Catalysed by caffeic acid 3-O-methyltransferase / acetylserotonin O-methyltransferase / flavone 3'-O-methyltransferase: LOC111885575, LOC111885585, LOC111903002, LOC111903004, LOC111903396, LOC111920419.
  Sinapate <=> Sinapoyl-CoA. ATP + Sinapate + CoA <=> AMP + Diphosphate + Sinapoyl-CoA (R02221, EC 6.2.1.12). Catalysed by 4-coumarate--CoA ligase: ACOS5, 111877345, 111887519, 111892323, 111892869, 111893021, 111897689, 111897772, 111897824, 111914848, 111918324.
  5-Hydroxyferulic acid <=> 5-Hydroxyferuloyl-CoA. 5-Hydroxyferulic acid + CoA + ATP <=> 5-Hydroxyferuloyl-CoA + AMP + Diphosphate (R06583, EC 6.2.1.12). Catalysed by 4-coumarate--CoA ligase: ACOS5, 111877345, 111887519, 111892323, 111892869, 111893021, 111897689, 111897772, 111897824, 111914848, 111918324.
  L-Tyrosine <=> 3,4-Dihydroxy-L-phenylalanine. Oxygen + 2 L-Tyrosine <=> 2 3,4-Dihydroxy-L-phenylalanine (R00031, EC 1.10.3.1). Catalysed by polyphenol oxidase: 111877557, 111882060, 111886662, 111889726, 111889728, 111889729, 111889766, 111905063, 111905064, 111911881, 111911882, 111911883, 111912456, 111914188, 111914289, 111914881, 111920468.
  3,4-Dihydroxy-L-phenylalanine <=> Dopamine. 3,4-Dihydroxy-L-phenylalanine <=> Dopamine + CO2 (R02080, EC 4.1.1.28). Catalysed by aromatic-L-amino-acid/L-tryptophan decarboxylase: 111882896, 111882900, 111891441, AAS, 111916905.
  Dopamine <=> 3,4-Dihydroxyphenylacetaldehyde. Dopamine + H2O + Oxygen <=> 3,4-Dihydroxyphenylacetaldehyde + Ammonia + Hydrogen peroxide (R04300, EC 1.4.3.21). Catalysed by primary-amine oxidase: LOC111887425 (111887425), LOC111891566 (111891566), LOC111903728 (111903728), LOC111903738 (111903738), LOC111907023 (111907023), AO1 (111913641).
  L-Tyrosine <=> 3-(4-Hydroxyphenyl)pyruvate. L-Tyrosine + 2-Oxoglutarate <=> 3-(4-Hydroxyphenyl)pyruvate + L-Glutamate (R00734, EC 2.6.1.1, 2.6.1.5, 2.6.1.9). Catalysed by aspartate aminotransferase, chloroplastic: ASP5; tyrosine aminotransferase: LOC111884400, LOC111906702, LOC111906715, LOC111906716, LOC111906717, LOC111916900, LOC111919969; histidinol-phosphate aminotransferase: LOC111898703; aspartate aminotransferase, cytoplasmic: ASP3, 111918610; aspartate aminotransferase, mitochondrial: ASP1; bifunctional aspartate aminotransferase and glutamate/aspartate-prephenate aminotransferase: AAT, 111876627.
  L-Tyrosine <=> Tyramine. L-Tyrosine <=> Tyramine + CO2 (R00736, EC 4.1.1.28). Catalysed by aromatic-L-amino-acid/L-tryptophan decarboxylase: 111882896, 111882900, 111891441, AAS, 111916905.
  Caffeic aldehyde <=> Caffeoyl-CoA. Caffeic aldehyde + CoA + NADP+ <=> Caffeoyl-CoA + NADPH + H+ (R01941, EC 1.2.1.44). Catalysed by cinnamoyl-CoA reductase: LOC111892196, LOC111894093, LOC111909118.
  Caffeic aldehyde <=> Caffeyl alcohol. Caffeic aldehyde + NADPH + H+ <=> Caffeyl alcohol + NADP+ (R06571, EC 1.1.1.195). Catalysed by cinnamyl-alcohol dehydrogenase: LOC111896355, LOC111899992, LOC111903864, LOC111907868, LOC111917126.
  Caffeyl alcohol <=> Coniferyl alcohol. Caffeyl alcohol + S-Adenosyl-L-methionine <=> Coniferyl alcohol + S-Adenosyl-L-homocysteine (R06575, EC 2.1.1.68). Catalysed by caffeic acid 3-O-methyltransferase / acetylserotonin O-methyltransferase / flavone 3'-O-methyltransferase: LOC111885575, LOC111885585, LOC111903002, LOC111903004, LOC111903396, LOC111920419.
  Coniferyl alcohol <=> Coniferin. UDP-glucose + Coniferyl alcohol <=> UDP + Coniferin (R02594, EC 2.4.1.111). Catalysed by coniferyl-alcohol glucosyltransferase: LOC111908234 (111908234), LOC111908243 (111908243).
  Coniferyl alcohol <=> Guaiacyl lignin (R02596, EC 1.11.1.7). Catalysed by peroxidase: LOC111876453, LOC111877700, LOC111877715, LOC111878774, LOC111878787, LOC111879417, LOC111880960, LOC111881485, LOC111881609, LOC111883433, LOC111884532, LOC111885086, LOC111885088, LOC111885102, LOC111887204, LOC111887868, LOC111887936, LOC111887938, LOC111887940, LOC111887943, LOC111887950, LOC111887994, LOC111890731, LOC111890797, PRXR1, LOC111891404, LOC111891445, LOC111892158, LOC111892418, LOC111892419, LOC111892420, LOC111892422, LOC111892423, LOC111893069, LOC111894964, LOC111895587, LOC111896394, LOC111896402, LOC111896403, LOC111896407, LOC111896412, LOC111896418, LOC111896419, LOC111896420, LOC111896422, LOC111897614, LOC111898049, LOC111898050, LOC111898324, LOC111899520, LOC111899521, LOC111899571, LOC111901232, LOC111901384, LOC111901452, LOC111902773, LOC111903770, LOC111903785, LOC111903786, LOC111903787, LOC111903790, LOC111903792, LOC111903893, LOC111903894, LOC111903895, LOC111904298, LOC111904309, LOC111904350, LOC111905225, LOC111905466, LOC111905467, LOC111905468, LOC111905469, LOC111906490, LOC111908979, LOC111909001, LOC111910447, LOC111912395, LOC111912402, LOC111913134, LOC111913845, LOC111913864, LOC111914667, LOC111915440, LOC111915473, LOC111917490, LOC111917713, LOC111917714, LOC111917741, PRX52, LOC111920252, LOC122194372, LOC128125932, LOC128133806, LOC128133807; peroxiredoxin 6: PER1.
  Coniferyl alcohol <=> 5-Hydroxyconiferyl alcohol. Coniferyl alcohol + NADPH + H+ + Oxygen <=> 5-Hydroxyconiferyl alcohol + NADP+ + H2O (R06573, EC 1.14.13.-). Catalysed by ferulate-5-hydroxylase: 111895133, 111897462.
  Caffeic aldehyde <=> Coniferyl aldehyde. Caffeic aldehyde + S-Adenosyl-L-methionine <=> Coniferyl aldehyde + S-Adenosyl-L-homocysteine (R06574, EC 2.1.1.68). Catalysed by caffeic acid 3-O-methyltransferase / acetylserotonin O-methyltransferase / flavone 3'-O-methyltransferase: LOC111885575, LOC111885585, LOC111903002, LOC111903004, LOC111903396, LOC111920419.
  Coniferyl aldehyde <=> Ferulate. Coniferyl aldehyde + H2O + NAD+ <=> Ferulate + NADH + H+ (R05700, EC 1.2.1.68). Catalysed by coniferyl-aldehyde dehydrogenase: 111897913, 111897919, 111899225, 111904175.
  Coniferyl aldehyde <=> Ferulate. Coniferyl aldehyde + H2O + NADP+ <=> Ferulate + NADPH + H+ (R05701, EC 1.2.1.68). Catalysed by coniferyl-aldehyde dehydrogenase: 111897913, 111897919, 111899225, 111904175.
  4-Coumaryl alcohol <=> 4-Hydroxycinnamyl alcohol 4-D-glucoside. UDP-glucose + 4-Coumaryl alcohol <=> UDP + 4-Hydroxycinnamyl alcohol 4-D-glucoside (R04005, EC 2.4.1.111). Catalysed by coniferyl-alcohol glucosyltransferase: LOC111908234, LOC111908243.
  4-Coumaryl alcohol <=> p-Hydroxyphenyl lignin (R04007, EC 1.11.1.7). Catalysed by peroxidase: LOC111876453, LOC111877700, LOC111877715, LOC111878774, LOC111878787, LOC111879417, LOC111880960, LOC111881485, LOC111881609, LOC111883433, LOC111884532, LOC111885086, LOC111885088, LOC111885102, LOC111887204, LOC111887868, LOC111887936, LOC111887938, LOC111887940, LOC111887943, LOC111887950, LOC111887994, LOC111890731, LOC111890797, PRXR1, LOC111891404, LOC111891445, LOC111892158, LOC111892418, LOC111892419, LOC111892420, LOC111892422, LOC111892423, LOC111893069, LOC111894964, LOC111895587, LOC111896394, LOC111896402, LOC111896403, LOC111896407, LOC111896412, LOC111896418, LOC111896419, LOC111896420, LOC111896422, LOC111897614, LOC111898049, LOC111898050, LOC111898324, LOC111899520, LOC111899521, LOC111899571, LOC111901232, LOC111901384, LOC111901452, LOC111902773, LOC111903770, LOC111903785, LOC111903786, LOC111903787, LOC111903790, LOC111903792, LOC111903893, LOC111903894, LOC111903895, LOC111904298, LOC111904309, LOC111904350, LOC111905225, LOC111905466, LOC111905467, LOC111905468, LOC111905469, LOC111906490, LOC111908979, LOC111909001, LOC111910447, LOC111912395, LOC111912402, LOC111913134, LOC111913845, LOC111913864, LOC111914667, LOC111915440, LOC111915473, LOC111917490, LOC111917713, LOC111917714, LOC111917741, PRX52, LOC111920252, LOC122194372, LOC128125932, LOC128133806, LOC128133807; peroxiredoxin 6: PER1.
  5-O-Caffeoylshikimic acid <=> Caffeate. 5-O-Caffeoylshikimic acid + H2O <=> Caffeate + Shikimate (R10701, EC 3.1.1.-). Catalysed by caffeoylshikimate esterase: LOC111895259 (111895259), LOC111907199 (111907199), LOC111908255 (111908255), LOC111909471 (111909471), LOC111910230 (111910230), LOC111910234 (111910234), LOC111910235 (111910235), LOC111911235 (111911235), LOC111921494 (111921494).
  Sinapoyl aldehyde <=> Sinapoyl-CoA. Sinapoyl aldehyde + CoA + NADP+ <=> Sinapoyl-CoA + NADPH + H+ (R02220, EC 1.2.1.44). Catalysed by cinnamoyl-CoA reductase: LOC111892196, LOC111894093, LOC111909118.
  Sinapoyl aldehyde <=> Sinapate. Sinapoyl aldehyde + NAD+ + H2O <=> Sinapate + NADH + H+ (R07441, EC 1.2.1.68). Catalysed by coniferyl-aldehyde dehydrogenase: 111897913, 111897919, 111899225, 111904175.
  Sinapoyl aldehyde <=> Sinapate. Sinapoyl aldehyde + NADP+ + H2O <=> Sinapate + NADPH + H+ (R07442, EC 1.2.1.68). Catalysed by coniferyl-aldehyde dehydrogenase: 111897913, 111897919, 111899225, 111904175.
  Geranylgeranyl diphosphate <=> Phytyl diphosphate. Geranylgeranyl diphosphate + 3 H+ + 3 NADPH <=> Phytyl diphosphate + 3 NADP+ (R02063, EC 1.3.1.83). Catalysed by geranylgeranyl diphosphate/geranylgeranyl-bacteriochlorophyllide a reductase: LOC111877732 (111877732), LOC111877733 (111877733), LOC111877734 (111877734), LOC111877756 (111877756), LOC111895388 (111895388), LOC111909735 (111909735).
  Geranylgeranyl diphosphate <=> all-trans-Nonaprenyl diphosphate. Geranylgeranyl diphosphate + 5 Isopentenyl diphosphate <=> all-trans-Nonaprenyl diphosphate + 5 Diphosphate (R09251, EC 2.5.1.85). Catalysed by all-trans-nonaprenyl-diphosphate synthase: LOC111904475 (111904475).
  (E,E)-Geranyllinalool <=> (E,E)-4,8,12-Trimethyltrideca-1,3,7,11-tetraene. (E,E)-Geranyllinalool + [Reduced NADPH---hemoprotein reductase] + Oxygen <=> (E,E)-4,8,12-Trimethyltrideca-1,3,7,11-tetraene + But-3-en-2-one + [Oxidized NADPH---hemoprotein reductase] + 2 H2O (R10562, EC 1.14.14.58). Catalysed by trimethyltridecatetraene/dimethylnonatriene synthase: 111885511, 111885523.
  ent-7alpha-Hydroxykaur-16-en-19-oic acid <=> 6beta,7beta-Dihydroxykaurenoic acid. ent-7alpha-Hydroxykaur-16-en-19-oic acid + [Reduced NADPH---hemoprotein reductase] + Oxygen <=> 6beta,7beta-Dihydroxykaurenoic acid + [Oxidized NADPH---hemoprotein reductase] + H2O (R06296, EC 1.14.14.107). Catalysed by ent-kaurenoic acid monooxygenase: LOC111879980.
  all-trans-Neurosporene <=> beta-Zeacarotene (R04801, EC 5.5.1.19). Catalysed by lycopene beta-cyclase: LYC.
  Dimethylallyl diphosphate <=> tRNA containing 6-isopentenyladenosine. Dimethylallyl diphosphate + tRNA adenine <=> Diphosphate + tRNA containing 6-isopentenyladenosine (R01122, EC 2.5.1.75). Catalysed by tRNA dimethylallyltransferase: IPT2 (111886096), IPT9 (111916880).
  cis-Zeatin <=> O-beta-D-Glucopyranosyl-cis-zeatin. UDP-glucose + cis-Zeatin <=> UDP + O-beta-D-Glucopyranosyl-cis-zeatin (R07260, EC 2.4.1.215). Catalysed by cis-zeatin O-glucosyltransferase: 111879370, 111887116, 111890327, 111890334, 111890811, 111913210, 111920581, 111920583, 111920585, 111920587.
  Dimethylallyl diphosphate <=> N6-(delta2-Isopentenyl)-adenosine 5'-monophosphate. Dimethylallyl diphosphate + AMP <=> Diphosphate + N6-(delta2-Isopentenyl)-adenosine 5'-monophosphate (R04038, EC 2.5.1.27). Catalysed by adenylate dimethylallyltransferase (cytokinin synthase): LOC111886393 (111886393), LOC111893033 (111893033), LOC111894374 (111894374), LOC111904582 (111904582), LOC111913731 (111913731), LOC111913743 (111913743), LOC128128501 (128128501).
  N6-(delta2-Isopentenyl)-adenosine 5'-monophosphate <=> trans-Zeatin riboside monophosphate. N6-(delta2-Isopentenyl)-adenosine 5'-monophosphate + [Reduced NADPH---hemoprotein reductase] + Oxygen <=> trans-Zeatin riboside monophosphate + [Oxidized NADPH---hemoprotein reductase] + H2O (R08055). Catalysed by cytokinin trans-hydroxylase: CYP735A2 (111919622).
  Dihydrozeatin <=> Dihydrozeatin-O-glucoside. Dihydrozeatin + UDP-glucose <=> Dihydrozeatin-O-glucoside + UDP (R08076, EC 2.4.1.-). Catalysed by UDP-glucosyltransferase 73C: LOC111894077 (111894077), LOC111894085 (111894085), LOC111894110 (111894110), LOC111894118 (111894118), LOC111894125 (111894125), LOC111894127 (111894127), LOC111894163 (111894163), LOC111894170 (111894170), LOC111913151 (111913151), LOC111913158 (111913158), LOC111913159 (111913159), LOC111913160 (111913160), LOC111913162 (111913162), LOC111913163 (111913163), LOC111913164 (111913164).
  N6-(Delta2-Isopentenyl)-adenine <=> Adenine. N6-(Delta2-Isopentenyl)-adenine + H2O + Acceptor <=> Adenine + 3-Methyl-2-butenal + Reduced acceptor (R05708, EC 1.5.99.12). Catalysed by cytokinin dehydrogenase: LOC111880945 (111880945), CKX7 (111888556), LOC111889585 (111889585), LOC111892654 (111892654), LOC111905559 (111905559), LOC111915756 (111915756).
  Dimethylallyl diphosphate <=> Isopentenyladenosine-5'-triphosphate. Dimethylallyl diphosphate + ATP <=> Isopentenyladenosine-5'-triphosphate + Diphosphate (R08051, EC 2.5.1.112). Catalysed by adenylate dimethylallyltransferase (cytokinin synthase): LOC111886393, LOC111893033, LOC111894374, LOC111904582, LOC111913731, LOC111913743, LOC128128501.
  Isopentenyladenosine-5'-triphosphate <=> trans-Zeatin riboside triphosphate. Isopentenyladenosine-5'-triphosphate + [Reduced NADPH---hemoprotein reductase] + Oxygen <=> trans-Zeatin riboside triphosphate + [Oxidized NADPH---hemoprotein reductase] + H2O (R08053). Catalysed by cytokinin trans-hydroxylase: CYP735A2.
  Dimethylallyl diphosphate <=> Isoprene. Dimethylallyl diphosphate <=> Isoprene + Diphosphate (R08199, EC 4.2.3.27). Catalysed by isoprene synthase: LOC111881302 (111881302), 111916241, LOC111917018 (111917018), LOC111917020 (111917020).
  Dimethylallyl diphosphate <=> 1-Hydroxy-2-methyl-2-butenyl 4-diphosphate. Dimethylallyl diphosphate + 2 Oxidized ferredoxin + H2O <=> 1-Hydroxy-2-methyl-2-butenyl 4-diphosphate + 2 Reduced ferredoxin + 2 H+ (R08210, EC 1.17.7.4). Catalysed by 4-hydroxy-3-methylbut-2-en-1-yl diphosphate reductase: 111895638, 111895741, 111918224.
  Menaquinone <=> Menaquinol. Menaquinone + H+ + NADH <=> Menaquinol + NAD+ (R02964, EC 1.6.5.2). Catalysed by NAD(P)H dehydrogenase (quinone): LOC111889650 (111889650), LOC111892371 (111892371), LOC111893172 (111893172), LOC111912781 (111912781).
  Phylloquinol <=> Phylloquinone. Phylloquinone + NADH + H+ <=> Phylloquinol + NAD+ (R03816, EC 1.6.5.2). Catalysed by NAD(P)H dehydrogenase (quinone): LOC111889650, LOC111892371, LOC111893172, LOC111912781.
  L-Glutamate <=> 2-Oxoglutarate. 2 L-Glutamate + NAD+ <=> L-Glutamine + 2-Oxoglutarate + NADH + H+ (R00093, EC 1.4.1.14). Catalysed by glutamate synthase (NADH): GLT1 (111918005).
  2-Oxoglutarate <=> Succinyl-CoA. 2-Oxoglutarate + CoA + NAD+ <=> Succinyl-CoA + CO2 + NADH + H+ (R08549, EC 1.2.1.105). Catalysed by 2-oxoglutarate dehydrogenase E1 component: LOC111887375 (111887375), LOC111921714 (111921714); dihydrolipoyl dehydrogenase: LOC111882212, LOC111890754, LOC111890875, LOC111909218; 2-oxoglutarate dehydrogenase E2 component (dihydrolipoamide succinyltransferase): LOC111907862 (111907862), LOC111912761 (111912761).
  L-Glutamate <=> L-Glutamyl 5-phosphate. ATP + L-Glutamate <=> ADP + L-Glutamyl 5-phosphate (R00239, EC 2.7.2.11). Catalysed by delta-1-pyrroline-5-carboxylate synthetase: LOC111912284 (111912284), LOC111912426 (111912426), LOC111917053 (111917053), P5CS1 (111919756).
  L-Glutamate <=> N-Acetyl-L-glutamate. Acetyl-CoA + L-Glutamate <=> CoA + N-Acetyl-L-glutamate (R00259, EC 2.3.1.1). Catalysed by glutamate N-acetyltransferase / amino-acid N-acetyltransferase: 111911725; amino-acid N-acetyltransferase: LOC111900216 (111900216), LOC111906426 (111906426).
  N-Acetyl-L-glutamate <=> N-Acetyl-L-glutamate 5-phosphate. ATP + N-Acetyl-L-glutamate <=> ADP + N-Acetyl-L-glutamate 5-phosphate (R02649, EC 2.7.2.8). Catalysed by acetylglutamate kinase: NAGK (111921016).
  Uroporphyrinogen I <=> Coproporphyrinogen I. Uroporphyrinogen I <=> Coproporphyrinogen I + 4 CO2 (R04972, EC 4.1.1.37). Catalysed by uroporphyrinogen decarboxylase: HEME2, HEME1.
  Coproporphyrinogen III <=> Coproporphyrin III. Coproporphyrinogen III + 3 Oxygen <=> Coproporphyrin III + 3 Hydrogen peroxide (R04178, EC 1.3.3.15). Catalysed by protoporphyrinogen/coproporphyrinogen III oxidase: 111908769, HEMG2.
  Protoporphyrin <=> Magnesium protoporphyrin. ATP + Protoporphyrin + Magnesium cation + H2O <=> ADP + Orthophosphate + Magnesium protoporphyrin + 2 H+ (R03877, EC 6.6.1.1). Catalysed by magnesium chelatase subunit H: 111879365, 111879487; magnesium chelatase subunit D: ALB1 (111911728); magnesium chelatase subunit I: CHLI1 (111884594).
  Magnesium protoporphyrin <=> Magnesium protoporphyrin monomethyl ester. S-Adenosyl-L-methionine + Magnesium protoporphyrin <=> S-Adenosyl-L-homocysteine + Magnesium protoporphyrin monomethyl ester (R04237, EC 2.1.1.11). Catalysed by magnesium-protoporphyrin O-methyltransferase: CHLM (111892217).
  Magnesium protoporphyrin monomethyl ester <=> 13(1)-Hydroxy-magnesium-protoporphyrin IX 13-monomethyl ester. Magnesium protoporphyrin monomethyl ester + NADPH + H+ + Oxygen <=> 13(1)-Hydroxy-magnesium-protoporphyrin IX 13-monomethyl ester + NADP+ + H2O (R06265, EC 1.14.13.81). Catalysed by magnesium-protoporphyrin IX monomethyl ester (oxidative) cyclase: CRD1 (111879482).
  13(1)-Hydroxy-magnesium-protoporphyrin IX 13-monomethyl ester <=> 13(1)-Oxo-magnesium-protoporphyrin IX 13-monomethyl ester. 13(1)-Hydroxy-magnesium-protoporphyrin IX 13-monomethyl ester + NADPH + H+ + Oxygen <=> 13(1)-Oxo-magnesium-protoporphyrin IX 13-monomethyl ester + NADP+ + 2 H2O (R06266, EC 1.14.13.81). Catalysed by magnesium-protoporphyrin IX monomethyl ester (oxidative) cyclase: CRD1.
  13(1)-Oxo-magnesium-protoporphyrin IX 13-monomethyl ester <=> Divinylprotochlorophyllide. 13(1)-Oxo-magnesium-protoporphyrin IX 13-monomethyl ester + NADPH + H+ + Oxygen <=> Divinylprotochlorophyllide + NADP+ + 2 H2O (R06267, EC 1.14.13.81). Catalysed by magnesium-protoporphyrin IX monomethyl ester (oxidative) cyclase: CRD1.
  Heme <=> Heme O. Heme + H2O + trans,trans-Farnesyl diphosphate <=> Heme O + Diphosphate (R07411, EC 2.5.1.141). Catalysed by heme o synthase: COX10 (111878481).
  Heme O <=> Heme A. Heme O + H2O + 2 Acceptor <=> Heme A + 2 Reduced acceptor (R07412, EC 1.17.99.9). Catalysed by heme a synthase: COX15 (111884733).
  Heme <=> Biliverdin. Heme + 6 Reduced ferredoxin + 3 Oxygen + 6 H+ <=> Biliverdin + Fe2+ + CO + 6 Oxidized ferredoxin + 3 H2O (R11579, EC 1.14.15.20). Catalysed by heme oxygenase (biliverdin-producing, ferredoxin): 111887400, 111893327.
  3-Phospho-D-glycerate <=> 3-Phospho-D-glyceroyl phosphate. ATP + 3-Phospho-D-glycerate <=> ADP + 3-Phospho-D-glyceroyl phosphate (R01512, EC 2.7.2.3). Catalysed by phosphoglycerate kinase: 111884980, 111897065, 111916370.
  3-Phospho-D-glycerate <=> 3-Phosphonooxypyruvate. 3-Phospho-D-glycerate + NAD+ <=> 3-Phosphonooxypyruvate + NADH + H+ (R01513, EC 1.1.1.95). Catalysed by D-3-phosphoglycerate dehydrogenase / 2-oxoglutarate reductase: 111877306, 111913909.
  L-Serine <=> Pyruvate. L-Serine <=> Pyruvate + Ammonia (R00220, EC 4.3.1.19). Catalysed by threonine dehydratase: LOC111894073 (111894073), LOC111906545 (111906545).
  L-Serine <=> O-Phospho-L-serine. O-Phospho-L-serine + H2O <=> L-Serine + Orthophosphate (R00582, EC 3.1.3.3). Catalysed by phosphoserine phosphatase: PSP (111901303).
  O-Phospho-L-serine <=> 3-Phosphonooxypyruvate. O-Phospho-L-serine + 2-Oxoglutarate <=> 3-Phosphonooxypyruvate + L-Glutamate (R04173, EC 2.6.1.52). Catalysed by phosphoserine aminotransferase: 111911123.
  L-Cystathionine <=> L-Homocysteine. L-Cystathionine + H2O <=> L-Homocysteine + Ammonia + Pyruvate (R01286, EC 4.4.1.13). Catalysed by cysteine-S-conjugate beta-lyase: CBL (111889251).
  2-(2'-Methylthio)ethylmalic acid <=> 3-(2'-Methylthio)ethylmalic acid (R08620, EC 4.2.1.170). Catalysed by 3-isopropylmalate/(R)-2-methylmalate dehydratase large subunit: 111881727, 111885917.
  2-Oxo-5-methylthiopentanoic acid <=> Homomethionine. 2-Oxo-5-methylthiopentanoic acid + L-Amino acid <=> Homomethionine + 2-Oxo acid (R08622, EC 2.6.1.-). Catalysed by branched-chain amino acid aminotransferase: 111894747, 111911663, 111913043.
  4-Methylthiobutylthiohydroximate <=> 3-Methylthiopropyl-desulfoglucosinolate. 4-Methylthiobutylthiohydroximate + UDP-glucose <=> 3-Methylthiopropyl-desulfoglucosinolate + UDP (R08668, EC 2.4.1.195). Catalysed by N-hydroxythioamide S-beta-glucosyltransferase: LOC111888383.
  L-Homocysteine <=> L-Methionine. 5-Methyltetrahydropteroyltri-L-glutamate + L-Homocysteine <=> Tetrahydropteroyltri-L-glutamate + L-Methionine (R04405, EC 2.1.1.14). Catalysed by 5-methyltetrahydropteroyltriglutamate--homocysteine methyltransferase: LOC111887445 (111887445), LOC111899781 (111899781), LOC111899782 (111899782), LOC111916594 (111916594).
  L-Homocysteine <=> L-Methionine. S-Methyl-L-methionine + L-Homocysteine <=> 2 L-Methionine (R11063, EC 2.1.1.10). Catalysed by homocysteine S-methyltransferase: HMT-1 (111894472), LOC111899138 (111899138), LOC111921674 (111921674).
  2-Phospho-D-glycerate <=> Phosphoenolpyruvate. 2-Phospho-D-glycerate <=> Phosphoenolpyruvate + H2O (R00658, EC 4.2.1.11). Catalysed by enolase 1/2/3: 111880332, 111895869, 111898029, 111899814, 111903259, 111905759, 111906568.
  2-Phospho-D-glycerate <=> 3-Phospho-D-glycerate (R01518, EC 5.4.2.11, 5.4.2.12). Catalysed by 2,3-bisphosphoglycerate-dependent phosphoglycerate mutase: LOC111891449 (111891449), LOC111909299 (111909299), LOC111917025 (111917025); 2,3-bisphosphoglycerate-independent phosphoglycerate mutase: 111876106, 111885772; 2,3-bisphosphoglycerate-dependent phosphoglycerate mutase: 111891482.
  Ammonia <=> L-Glutamine. L-Glutamine + H2O <=> L-Glutamate + Ammonia (R00256, EC 6.3.5.5). Catalysed by carbamoyl-phosphate synthase large subunit: CARB; carbamoyl-phosphate synthase small subunit: CARA.
  L-Proline <=> (S)-1-Pyrroline-5-carboxylate. L-Proline + NAD+ <=> (S)-1-Pyrroline-5-carboxylate + NADH + H+ (R01248, EC 1.5.1.2). Catalysed by pyrroline-5-carboxylate reductase: P5CR (111886991).
  L-Proline <=> (S)-1-Pyrroline-5-carboxylate. L-Proline + NADP+ <=> (S)-1-Pyrroline-5-carboxylate + NADPH + H+ (R01251, EC 1.5.1.2). Catalysed by pyrroline-5-carboxylate reductase: P5CR.
  L-Proline <=> (S)-1-Pyrroline-5-carboxylate. L-Proline + Quinone <=> (S)-1-Pyrroline-5-carboxylate + Hydroquinone (R01253, EC 1.5.5.2). Catalysed by proline dehydrogenase: 111876666, 111896317, 111896867.
  ATP + Glycerol <=> ADP + sn-Glycerol 3-phosphate (R00847, EC 2.7.1.30). Catalysed by glycerol kinase: 111910066, 111910523.
  Links sn-Glycerol 3-phosphate and Glycerol. sn-Glycerol 3-phosphate + H2O <=> Glycerol + Orthophosphate (R00841, EC 3.1.3.21). Catalysed by (DL)-glycerol-3-phosphatase: GS1 (111909604).
  ADP <=> ATP. ATP + H2O <=> ADP + Orthophosphate (R00086, EC 3.6.1.15, 3.6.1.5). Catalysed by apyrase: LOC111879065 (111879065), LOC111880034 (111880034); nucleoside-triphosphatase: 111906244, 111914245, 111915983; apyrase: 111905368.
  Links 1-Acylglycerol and Glycerol. 1-Acylglycerol + H2O <=> Glycerol + Fatty acid (R01351, EC 3.1.1.23). Catalysed by acylglycerol lipase: 111887830, 111912207, 111920964.
  Links D-Glyceraldehyde and D-Glycerate. D-Glyceraldehyde + NAD+ + H2O <=> D-Glycerate + NADH + H+ (R01752, EC 1.2.1.3). Catalysed by aldehyde dehydrogenase (NAD+): 111876444, 111877488, 111877489, 111891660, 111899175, 111899853, ALDH3H1; aldehyde dehydrogenase family 7 member A1: ALDH7B4.
  Links Triacylglycerol and 1,2-Diacyl-sn-glycerol. Triacylglycerol + H2O <=> 1,2-Diacyl-sn-glycerol + Fatty acid (R02250, EC 3.1.1.3). Catalysed by TAG lipase / steryl ester hydrolase / phospholipase A2 / LPA acyltransferase: SDP1-LIKE (111889252), 111889566.
  1,2-Diacyl-sn-glycerol <=> Phosphatidate. Phosphatidate + H2O <=> 1,2-Diacyl-sn-glycerol + Orthophosphate (R02239, EC 3.1.3.4). Catalysed by phosphatidate phosphatase LPIN: LOC111876188 (111876188), LOC111885894 (111885894), PAH1 (111887550); diacylglycerol diphosphate phosphatase / phosphatidate phosphatase: 111880120, LOC111894424 (111894424), LOC111903078 (111903078), LOC111903100 (111903100), LOC111907569 (111907569), LOC111911261 (111911261), LOC111917897 (111917897).
  Phosphatidylserine <=> Phosphatidylethanolamine. Phosphatidylserine <=> Phosphatidylethanolamine + CO2 (R02055, EC 4.1.1.65). Catalysed by phosphatidylserine decarboxylase: PSD1 (111883003), 111899003, 111904311.
